Cysteine Metabolism in Lachnospira eligens ATCC 27750
Subsystem of Eubacterium eligens ATCC 27750 (cgj-tang/MAMBO_MCMC_run), a genome-scale metabolic model of Lachnospira eligens ATCC 27750. It holds 5 reactions and 11 genes.
The model file names no subsystems; reactions are grouped by the subsystem or pathway that their identifiers have in BiGG, VMH, KEGG or MetaCyc, so a group may be only a fragment of its pathway.

- L-cysteinylglycine + Water → L-cysteine + Glycine in the cytosol. alanyl aminopeptidase (cys-gly) (EC 3.4.11.1), encoded by g.1895.peg.2475 or g.1895.peg.471 or g.1895.peg.359 or g.1895.peg.248 or g.1895.peg.1749.
- Water + adenosine 3',5'-bismonophosphate(4-) → AMP + hydrogenphosphate in the cytosol. 3',5'-bisphosphate nucleotidase (EC 3.1.3.7), encoded by Unknown.
- O-Acetyl-L-serine + Hydrogen sulfide → acetate + L-cysteine + proton in the cytosol. cysteine synthase (EC 2.5.1.47), encoded by 515620.4.peg.40 or 515620.4.peg.694.
- hydrogen cyanide + 3-mercaptopyruvate → proton + pyruvate + thiocyanate in the cytosol. 3-mercaptopyruvate sulfurtransferase (EC 2.8.1.2), encoded by g.1895.peg.1134.
- ATP + GTP + Water + sulfate → 5'-adenylyl sulfate(2-) + GDP + hydrogenphosphate + Diphosphate in the cytosol. Sulfate adenyltransferase (EC 2.7.7.4), encoded by 515620.4.peg.1778 and 515620.4.peg.1779.